S49_minglc_871_04-11-2021 (andreas-wagner-uzh/community-assembly-2022): Benzoate degradation
Organism: an organism or community that the file does not name
15 reactions.
The model file names no subsystems; reactions are grouped by the subsystem or pathway that their identifiers have in BiGG, VMH, KEGG or MetaCyc, so a group may be only a fragment of its pathway.

reaction | equation | compartment | EC | gene rule | PMID
R03966: 4-oxalocrotonate tautomerase | 2-Hydroxymuconate => 4-Oxalocrotonate | cytosol | - | - | -
R00816: Catechol:oxygen 2,3-oxidoreductase(decyclizing) | O2 + Catechol => 2-Hydroxymuconic semialdehyde | cytosol | - | - | -
R04478: 2-Hydroxy-4-oxobutane-1,2,4-tricarboxylate 2,3-hydro-lyase | H2O + 4-Oxalomesaconate => 4-Carboxy-4-hydroxy-2-oxoadipate | cytosol | - | - | -
R01296: 4-hydroxybenzoate,NAD(P)H:oxygen oxidoreductase (3-hydroxylating) | NADH + O2 + H+ + 4hbz => H2O + NAD + Protocatechuate | cytosol | - | - | -
R01629: rxn01190 | NADH + O2 + H+ + Protocatechuate => H2O + NAD + CO2 + Hydroxyquinol | cytosol | - | - | -
R01631: Protocatechuate:oxygen 3,4-oxidoreductase (decyclizing) | O2 + Protocatechuate => 3-Carboxy-cis,cis-muconate | cytosol | - | - | -
R05311: pimeloyl-CoA:NAD+ oxidoreductase | NAD + Pimeloyl-CoA => NADH + H+ + 6-Carboxyhex-2-enoyl-CoA | cytosol | - | - | -
R05601: dicarboxylate enoyl-coa hydratase (c7:0) | H2O + 6-Carboxyhex-2-enoyl-CoA => 3-Hydroxypimelyl-CoA | cytosol | - | - | -
R01299: 4-hydroxybenzoate,NADPH:oxygen oxidoreductase (1-hydroxylating, | NADPH + O2 + H+ + 4hbz => H2O + NADP + CO2 + Quinol | cytosol | - | - | -
R02990: Succinyl-CoA:3-oxoadipate CoA-transferase | Succinyl-CoA + 3-Oxoadipate => Succinate + oxadpcoa | cytosol | - | - | -
R06989: 2,5-Dihydro-5-oxofuran-2-acetate lyase (decyclizing) | cis,cis-Muconate <=> (+)-Muconolactone | cytosol | - | - | -
R06990: (S)-5-oxo-2,5-dihydrofuran-2-acetate delta3-delat2-isomerase | (+)-Muconolactone <=> 3-oxoadipate-enol-lactone | cytosol | - | - | -
R04489: 2-Hydroxy-2-hydropyrone-4,6-dicarboxylate lyase (decyclizing) | 4-Carboxy-2-hydroxymuconate semialdehyde => 2-Hydroxy-2-hydropyrone-4,6-dicarboxylate | cytosol | - | - | -
R04279: 2-Hydroxy-2-hydropyrone-4,6-dicarboxylate:NADP+ 6-oxidoreductase | NADP + 2-Hydroxy-2-hydropyrone-4,6-dicarboxylate => NADPH + H+ + 2-Pyrone-4,6-dicarboxylate | cytosol | - | - | -
R05078: rxn03442 | H2O + 4-Methylene-2-oxoglutarate => Parapyruvate | cytosol | - | - | -